Glycolysis / Gluconeogenesis in Latilactobacillus sakei
Subsystem of Lactobacillus sakei strain RI-394 (Tjmoutinho/Lactobacillus), a genome-scale metabolic model of Latilactobacillus sakei. It holds 22 reactions and 28 genes.
The model file names no subsystems; reactions are grouped by the subsystem or pathway that their identifiers have in BiGG, VMH, KEGG or MetaCyc, so a group may be only a fragment of its pathway.

1. ITP:oxaloacetate carboxy-lyase (adding ITP; phosphoenolpyruvate-forming), EC 4.1.1.32
   Oxaloacetate + ITP <=> CO2 + Phosphoenolpyruvate + IDP  (cytosol)
   Genes: 1599__SBML_DOT%SBML_DOT__peg_._1550

2. ATP:pyruvate 2-O-phosphotransferase, EC 2.7.1.40
   ATP + Pyruvate <=> ADP + Phosphoenolpyruvate + H+  (cytosol)
   Genes: 1599__SBML_DOT%SBML_DOT__peg_._152

3. 2-phospho-D-glycerate hydro-lyase (phosphoenolpyruvate-forming), EC 4.2.1.11
   2-Phospho-D-glycerate <=> H2O + Phosphoenolpyruvate  (cytosol)
   Genes: 1599__SBML_DOT%SBML_DOT__peg_._1627

4. Salicin 6-phosphate glucohydrolase, EC 3.2.1.86
   H2O + Salicin-6P => beta-D-Glucose 6-phosphate + Saligenin  (cytosol)
   Genes: (1599__SBML_DOT%SBML_DOT__peg_._1287 or 1599__SBML_DOT%SBML_DOT__peg_._1767 or 1599__SBML_DOT%SBML_DOT__peg_._924) or (1599__SBML_DOT%SBML_DOT__peg_._1287 or 1599__SBML_DOT%SBML_DOT__peg_._1767 or 1599__SBML_DOT%SBML_DOT__peg_._924)

5. beta-D-Glucose 6-phosphate ketol-isomerase, EC 5.3.1.9
   beta-D-Glucose 6-phosphate <=> D-fructose-6-phosphate  (cytosol)
   Genes: 1599__SBML_DOT%SBML_DOT__peg_._439

6. ATP:beta-D-glucose 6-phosphotransferase, EC 2.7.1.1, 2.7.1.2
   ATP + beta-D-Glucose <=> ADP + H+ + beta-D-Glucose 6-phosphate  (cytosol)
   Genes: 1599__SBML_DOT%SBML_DOT__peg_._580

7. alpha-D-Glucose 6-phosphate ketol-isomerase, EC 5.1.3.15, 5.3.1.9
   D-glucose-6-phosphate <=> beta-D-Glucose 6-phosphate  (cytosol)
   Genes: 1599__SBML_DOT%SBML_DOT__peg_._439

8. D-Glyceraldehyde-3-phosphate:NAD+ oxidoreductase(phosphorylating), EC 1.2.1.12, 1.2.1.59
   NAD + Phosphate + Glyceraldehyde3-phosphate <=> NADH + H+ + 1,3-Bisphospho-D-glycerate  (cytosol)
   Genes: 1599__SBML_DOT%SBML_DOT__peg_._1630

9. ATP:3-phospho-D-glycerate 1-phosphotransferase, EC 2.7.2.3
   ATP + 3-Phosphoglycerate <=> ADP + 1,3-Bisphospho-D-glycerate  (cytosol)
   Genes: 1599__SBML_DOT%SBML_DOT__peg_._1629

10. 3-phospho-D-glycerate 1,2-phosphomutase, EC 5.4.2.1, 5.4.2.4
   H+ + 1,3-Bisphospho-D-glycerate <=> DPG  (cytosol)
   Genes: 1599__SBML_DOT%SBML_DOT__peg_._1228

11. GTP:oxaloacetate carboxy-lyase (adding GTP;phosphoenolpyruvate-forming), EC 4.1.1.32
   Oxaloacetate + GTP => CO2 + GDP + Phosphoenolpyruvate  (cytosol)
   Genes: 1599__SBML_DOT%SBML_DOT__peg_._1550

12. (S)-Lactate:NAD+ oxidoreductase, EC 1.1.1.27
   NAD + L-Lactate <=> NADH + Pyruvate + H+  (cytosol)
   Genes: (1599__SBML_DOT%SBML_DOT__peg_._1416 or 1599__SBML_DOT%SBML_DOT__peg_._1466) or (1599__SBML_DOT%SBML_DOT__peg_._1416 or 1599__SBML_DOT%SBML_DOT__peg_._1466)

13. pyruvate:thiamin diphosphate acetaldehydetransferase (decarboxylating), EC 1.2.4.1, 2.2.1.6, 4.1.1.1
   Pyruvate + TPP + H+ => CO2 + 2-Hydroxyethyl-ThPP  (cytosol)
   Genes: 1599__SBML_DOT%SBML_DOT__peg_._95 or (1599__SBML_DOT%SBML_DOT__peg_._204 and 1599__SBML_DOT%SBML_DOT__peg_._205)

14. 2-(alpha-Hydroxyethyl)thiamine diphosphate:lipoamide, EC 1.2.4.1
   Lipoamide + 2-Hydroxyethyl-ThPP <=> TPP + S-Acetyldihydrolipoamide  (cytosol)
   Genes: 1599__SBML_DOT%SBML_DOT__peg_._204 and 1599__SBML_DOT%SBML_DOT__peg_._205

15. acetyl-CoA:enzyme N6-(dihydrolipoyl)lysine S-acetyltransferase, EC 2.3.1.12
   Acetyl-CoA + Dihydrolipoamide <=> CoA + S-Acetyldihydrolipoamide  (cytosol)
   Genes: 1599__SBML_DOT%SBML_DOT__peg_._203

16. D-glyceraldehyde-3-phosphate aldose-ketose-isomerase, EC 5.3.1.1
   Glyceraldehyde3-phosphate <=> Glycerone-phosphate  (cytosol)
   Genes: 1599__SBML_DOT%SBML_DOT__peg_._1628

17. D-Glucose-1-phosphate:D-glucose-1-phosphate 6-phosphotransferase, EC 2.7.1.41
   2 H+ + 2 Glucose-1-phosphate <=> D-Glucose + alpha-D-glucose-1,6-biphosphate  (cytosol)
   Genes: 1599__SBML_DOT%SBML_DOT__peg_._348

18. D-glucose 1-epimerase, EC 5.1.3.3
   D-Glucose <=> beta-D-Glucose  (cytosol)
   Genes: 1599__SBML_DOT%SBML_DOT__peg_._1042

19. Arbutin 6-phosphate glucohydrolase, EC 3.2.1.86
   H2O + Arbutin-6P => Quinol + beta-D-Glucose 6-phosphate  (cytosol)
   Genes: (1599__SBML_DOT%SBML_DOT__peg_._1287 or 1599__SBML_DOT%SBML_DOT__peg_._1767 or 1599__SBML_DOT%SBML_DOT__peg_._924) or (1599__SBML_DOT%SBML_DOT__peg_._1287 or 1599__SBML_DOT%SBML_DOT__peg_._1767 or 1599__SBML_DOT%SBML_DOT__peg_._924)

20. 2-Phospho-D-glycerate 2,3-phosphomutase, EC 5.4.2.1, 5.4.2.11, 5.4.2.12
   2-Phospho-D-glycerate <=> 3-Phosphoglycerate  (cytosol)
   Genes: 1599__SBML_DOT%SBML_DOT__peg_._1333 or 1599__SBML_DOT%SBML_DOT__peg_._604

21. Ethanol:NAD+ oxidoreductase, EC 1.1.1.1, 1.1.1.71
   NAD + Ethanol <=> NADH + H+ + Acetaldehyde  (cytosol)
   Genes: (1599__SBML_DOT%SBML_DOT__peg_._1 or 1599__SBML_DOT%SBML_DOT__peg_._1293 or 1599__SBML_DOT%SBML_DOT__peg_._1664 or 1599__SBML_DOT%SBML_DOT__peg_._1870 or 1599__SBML_DOT%SBML_DOT__peg_._367) or (1599__SBML_DOT%SBML_DOT__peg_._1 or 1599__SBML_DOT%SBML_DOT__peg_._1293 or 1599__SBML_DOT%SBML_DOT__peg_._1664 or 1599__SBML_DOT%SBML_DOT__peg_._1870 or 1599__SBML_DOT%SBML_DOT__peg_._367)

22. alpha-D-Glucose 1-phosphate 1,6-phosphomutase, EC 5.4.2.2, 5.4.2.5
   Glucose-1-phosphate <=> D-glucose-6-phosphate  (cytosol)
   Genes: 1599__SBML_DOT%SBML_DOT__peg_._1683